Purine metabolism in an organism or community that the file does not name
Subsystem of SRR9274659.asm1 (Gibbons-Lab/2021_microbiome_course_data), a genome-scale metabolic model of an organism or community that the file does not name. It holds 12 reactions and 6 genes.
The model file names no subsystems; reactions are grouped by the subsystem or pathway that their identifiers have in BiGG, VMH, KEGG or MetaCyc, so a group may be only a fragment of its pathway.

1. DGTP:pyruvate 2-O-phosphotransferase, cytosol, EC 2.7.1.40
   DGDP + H+ + Phosphoenolpyruvate => DGTP + Pyruvate  (cytosol)
   Genes: k141_17_139

2. Allantoin transport in via proton symport
   Allantoin [extracellular space] + H+ [extracellular space] => Allantoin [cytosol] + H+ [cytosol]

3. ANTDR
   ATP + Reduced FMN => DATP + FMN C17H19N4O9P + H2O  (cytosol)
   Genes: k141_1_143

4. AP3S
   ADP + ATP + 4 H+ => P1,P3-Bis(5-adenosyl) triphosphate + Diphosphate  (cytosol)
   Genes: k141_38_11

5. TPHAP
   H2O + P1,P3-Bis(5-adenosyl) triphosphate => ADP + AMP + 5 H+  (cytosol)

6. ATAH_1
   Allantoate + H2O <=> (-)-Ureidoglycolate + Urea  (cytosol)

7. Deoxyguanosine kinase, EC 2.7.1.113, 2.7.1.145, 2.7.1.74
   ATP + Deoxyguanosine => ADP + DGMP + H+  (cytosol)
   Genes: k141_27_231

8. GDPDPKE
   ATP + GTP + 6 H+ => AMP + PppGpp  (cytosol)
   Genes: k141_40_83

9. PPGPPDPE
   H2O + PppGpp => GTP + 7 H+ + Diphosphate  (cytosol)
   Genes: k141_40_83

10. Nucleoside diphosphate kinase  ATPIDP, EC 2.7.4.6
   ATP + IDP <=> ADP + ITP  (cytosol)
   Genes: k141_29_119

11. RNTR2_2
   Reduced FMN + GTP => DGTP + FMN C17H19N4O9P + H2O  (cytosol)
   Genes: k141_1_143

12. DATP:pyruvate O2-phosphotransferase Purine metabolism EC:2.7.1.40
   DADP + H+ + Phosphoenolpyruvate => DATP + Pyruvate  (cytosol)
   Genes: k141_17_139